Pathway: C5-Branched dibasic acid metabolism - Mannheimia haemolytica USDA-ARS-USMARC-185
KEGG pathway mht00660
Organism: Mannheimia haemolytica USDA-ARS-USMARC-185 (Prokaryotes > Bacteria > other Gammaproteobacteria > Mannheimia)
Genes are placed on KEGG's reference pathway by orthology. The organism may not use every step.
Only part of this genome's gene assignments is listed here.
Class: Metabolism > Carbohydrate metabolism

Isoleucine biosynthesis, pyruvate => 2-oxobutanoate (module M00535, partly present):
1. Pyruvate => (R)-2-Methylmalate. Reaction R07399.
2. (R)-2-Methylmalate <=> 2-Methylmaleate. (R)-2-Methylmalate <=> 2-Methylmaleate + H2O (R03896, EC 4.2.1.35). Catalysed by 3-isopropylmalate/(R)-2-methylmalate dehydratase large subunit: leuC (D648_5250); 3-isopropylmalate/(R)-2-methylmalate dehydratase small subunit: leuD (D648_5240).
3. 2-Methylmaleate <=> D-erythro-3-Methylmalate. 2-Methylmaleate + H2O <=> D-erythro-3-Methylmalate (R03898, EC 4.2.1.35). Catalysed by 3-isopropylmalate/(R)-2-methylmalate dehydratase large subunit: leuC; 3-isopropylmalate/(R)-2-methylmalate dehydratase small subunit: leuD.
4. D-erythro-3-Methylmalate <=> 2-Oxobutanoate. 2-Oxobutanoate + CO2 + NADH + H+ <=> D-erythro-3-Methylmalate + NAD+ (R00994, EC 1.1.1.85). Catalysed by 3-isopropylmalate dehydrogenase: leuB (D648_14630).

Further reactions:
- Pyruvate => (S)-2-Acetolactate. (S)-2-Acetolactate + CO2 <=> 2 Pyruvate (R00226, EC 2.2.1.6). Catalysed by acetolactate synthase I/II/III large subunit: D648_12890, D648_5600; acetolactate synthase I/III small subunit: D648_12880; acetolactate synthase II small subunit: D648_5590.
- Itaconate <=> Itaconyl-CoA. ATP + Itaconate + CoA <=> ADP + Orthophosphate + Itaconyl-CoA (R02404, EC 6.2.1.5). Catalysed by succinyl-CoA synthetase alpha subunit: D648_14860; succinyl-CoA synthetase beta subunit: D648_14850.
